Glycosylphosphatidylinositol (GPI)-anchor biosynthesis in Arabidopsis thaliana
Subsystem of iRS1597 (opencobra/m_model_collection), a genome-scale metabolic model of Arabidopsis thaliana. It holds 3 reactions and 22 genes.
The model file names no subsystems; reactions are grouped by the subsystem or pathway that their identifiers have in BiGG, VMH, KEGG or MetaCyc, so a group may be only a fragment of its pathway.

reaction | equation | compartment | EC | gene rule | PMID
R05916_c: R05916_c | 1-Phosphatidyl-D-myo-inositol + UDP-N-acetyl-D-glucosamine → Glycan (G00143_c) + UDP | cytoplasm | - | SETH2 | -
R05919_c: R05919_c | Glycan (G00145_c) + Dolichyl phosphate D-mannose → Dolichyl phosphate + Glycan (G00146_c) | cytoplasm | - | CALS1 or AT1G11880 or AT1G14070 or FUT6 or EBS3 or EBS1 or FUT13 or AT1G78800 or FUT2 or CALS5 or FUT10 or FUT5 or LEW3 or AT2G44660 or GAUT9 or QUA1 or SQD2 or ALG10 or AT5G14850 or PNT1 or AT5G38460 | -
R05922_c: R05922_c | Dolichyl phosphate D-mannose + Glycan (G00148_c) → Dolichyl phosphate + Glycan (G00149_c) | cytoplasm | - | CALS1 or AT1G11880 or AT1G14070 or FUT6 or EBS3 or EBS1 or FUT13 or AT1G78800 or FUT2 or CALS5 or FUT10 or FUT5 or LEW3 or AT2G44660 or GAUT9 or QUA1 or SQD2 or ALG10 or AT5G14850 or PNT1 or AT5G38460 | -